742767.3 (emmamglass/ProbioticsAndWomensHealth): Arginine and proline metabolism
Organism: Dysgonomonas mossii DSM 22836
27 reactions and 28 genes.
The model file names no subsystems; reactions are grouped by the subsystem or pathway that their identifiers have in BiGG, VMH, KEGG or MetaCyc, so a group may be only a fragment of its pathway.
Identifiers like lagg:B0E33_10030 are KEGG genes, often of other species, which seem to stand in for this genome's matching genes.

1. 4-Guanidinobutanamide amidohydrolase, EC 3.5.1.4
   4-Guanidinobutanamide + H2O => 4-Guanidinobutanoate + NH3  (cytosol)
   Genes: lagg:B0E33_10030 or vei:Veis_0353

2. L-erythro-4-Hydroxyglutamate:2-oxoglutarate aminotransferase, EC 2.6.1.1, 2.6.1.23
   (2S,4R)-2-amino-4-hydroxypentanedioate + 2-Oxoglutarate <=> (2R)-2-hydroxy-4-oxopentanedioate + L-Glutamate  (cytosol)
   Genes: dys:G7050_14645 or dys:G7050_16325

3. Amino-Acid N-Acetyltransferase, EC 2.3.1.1
   Acetyl-CoA + L-Glutamate => N-Acetyl-L-glutamate + CoA + H+  (cytosol)
   Genes: erm:EYR00_09665 or pmex:H4W19_14330 or esr:ES1_08980 or aex:Astex_3822

4. ACETYLGLUTKIN-RXN, EC 2.7.2.8
   ATP + N-Acetyl-L-glutamate <=> ADP + n-acetylglutamyl-phosphate  (cytosol)
   Genes: pdi:BDI_0488

5. N-Acetyl-G-Glutamyl-Phosphate Reductase, Irreversible, Mitochondrial, EC 1.2.1.38
   n-acetylglutamyl-phosphate + NADPH + H+ <=> 2-Acetamido-5-oxopentanoate + NADP + Phosphate  (cytosol)
   Genes: dys:G7050_15685

6. 2-N-acetyl-L-ornithine:2-oxoglutarate 5-aminotransferase, EC 2.6.1.11
   N-Acetylornithine + 2-Oxoglutarate <=> L-Glutamate + 2-Acetamido-5-oxopentanoate  (cytosol)
   Genes: dys:G7050_15695

7. L-Glutamate 5-semialdehyde:NAD+ oxidoreductase, EC 1.2.1.88, 1.5.1.12
   L-Glutamate5-semialdehyde + H2O + NAD <=> NADH + L-Glutamate + 2 H+  (cytosol)
   Genes: dys:G7050_14705

8. ATP-L-glutamate 5-phosphotransferase, EC 2.7.2.11
   ATP + L-Glutamate <=> L-Glutamyl 5-phosphate + ADP  (cytosol)
   Genes: apib:G8C43_00205

9. Glutamate-5-Semialdehyde Dehydrogenase, Glyoxysome, EC 1.2.1.41
   NADPH + H+ + L-Glutamyl 5-phosphate => NADP + Phosphate + L-Glutamate5-semialdehyde  (cytosol)
   Genes: dys:G7050_16400

10. carboxyspermidine carboxy-lyase (spermidine-forming), EC 4.1.1.-, 4.1.1.96
   (2S)-2-amino-5-[(3-aminopropyl)amino]pentanoate + H+ => Spermidine + CO2  (cytosol)
   Genes: dys:G7050_04945

11. carboxynorspermidine carboxy-lyase (norspermidine-forming), EC 4.1.1.-, 4.1.1.96
   (2S)-2-amino-4-[(3-aminopropyl)amino]butanoate + H+ => Bis(3-aminopropyl)amine + CO2  (cytosol)
   Genes: dys:G7050_04945

12. L-erythro-4-Hydroxyglutamate:NAD+ oxidoreductase, EC 1.5.1.12, 1.5.99.8
   4-Hydroxy-L-glutamate + NADH + 2 H+ <=> L-4-Hydroxyglutamatesemialdehyde + H2O + NAD  (cytosol)
   Genes: dys:G7050_14705

13. ARGDC, EC 4.1.1.19
   L-Arginine + H+ <=> Agmatine + CO2  (cytosol)
   Genes: dys:G7050_01045

14. AGMATINE-DEIMINASE-RXN, EC 3.5.3.12
   H2O + Agmatine => NH3 + N-Carbamoylputrescine  (cytosol)
   Genes: dys:G7050_06580

15. N-Carbamoylputrescine amidohydrolase, EC 3.5.1.53
   N-Carbamoylputrescine + H2O + 2 H+ => CO2 + NH3 + Putrescine  (cytosol)
   Genes: dys:G7050_06575

16. Acetyl-Coa:Putrescine N-Acetyltransferase, EC 2.3.1.57
   Acetyl-CoA + Putrescine => N-Acetylputrescine + CoA + H+  (cytosol)
   Genes: cspu:CGC55_13270 or dys:G7050_14880 or bacy:QF06_11455

17. carbamoyl-phosphate:N2-succinyl-L-ornithine carbamoyltransferase, EC 2.1.3.11
   N2-Succinyl-L-ornithine + Carbamoylphosphate => N-Succinyl-L-citrulline + Phosphate + H+  (cytosol)
   Genes: dys:G7050_14560

18. Creatinine amidohydrolase, EC 3.5.2.10
   Creatinine + H2O <=> Creatine  (cytosol)
   Genes: dys:G7050_13230

19. HPROa, EC 1.5.1.2
   trans-4-Hydroxy-L-proline + NAD <=> 3-Hydroxy-L-1-pyrroline-5-carboxylate + NADH + 2 H+  (cytosol)
   Genes: dys:G7050_15330

20. L-hydroxyproline dehydrogenase (NADP), EC 1.5.1.2
   NADP + trans-4-Hydroxy-L-proline <=> NADPH + 2 H+ + 3-Hydroxy-L-1-pyrroline-5-carboxylate  (cytosol)
   Genes: dys:G7050_15330

21. Creatinine iminohydrolase, EC 3.5.4.1, 3.5.4.21
   H2O + H+ + Creatinine <=> N-Methylhydantoin + NH3  (cytosol)
   Genes: loki:Lokiarch_40350

22. N-acetyl-L-citrulline amidohydrolase, EC 3.5.1.16
   N-Acetyl-L-citrulline + H2O <=> Acetate + Citrulline  (cytosol)
   Genes: dys:G7050_05455

23. 2-N-acetyl-L-ornithine amidohydrolase, EC 3.5.1.14, 3.5.1.16
   H2O + N-Acetylornithine <=> Acetate + Ornithine  (cytosol)
   Genes: dys:G7050_05455

24. Ornithine Decarboxylase, EC 4.1.1.17
   Ornithine + H+ => Putrescine + CO2  (cytosol)
   Genes: nsh:GXM_10276

25. L-Ornithine Ammonia-Lyase (Cyclizing; L-Proline-Forming), EC 4.3.1.12
   Ornithine => L-Proline + NH3  (cytosol)
   Genes: lib:E4T55_13080

26. 1-pyrroline-5-carboxylate reductase, EC 1.5.1.2
   L-Proline + NADP <=> NADPH + 2 H+ + 1-Pyrroline-5-carboxylate  (cytosol)
   Genes: dys:G7050_15330

27. 1-pyrroline-5-carboxylate reductase, EC 1.5.1.2
   NAD + L-Proline <=> NADH + 2 H+ + 1-Pyrroline-5-carboxylate  (cytosol)
   Genes: dys:G7050_15330

Genes: lagg:B0E33_10030, vei:Veis_0353, dys:G7050_14645, dys:G7050_16325, nsh:GXM_10276, dys:G7050_06575, dys:G7050_04945, erm:EYR00_09665, pmex:H4W19_14330, esr:ES1_08980, aex:Astex_3822, dys:G7050_14705, dys:G7050_01045, dys:G7050_06580, dys:G7050_14560, apib:G8C43_00205, dys:G7050_15685, dys:G7050_13230, dys:G7050_15330, lib:E4T55_13080, cspu:CGC55_13270, dys:G7050_14880, bacy:QF06_11455, loki:Lokiarch_40350, dys:G7050_15695, pdi:BDI_0488, dys:G7050_05455, dys:G7050_16400